2702.190 (emmamglass/Gardnerella_Pangenome), a genome-scale metabolic model of Gardnerella vaginalis: subsystems with one or two reactions
The model file names no subsystems; reactions are grouped by the subsystem or pathway that their identifiers have in BiGG, VMH, KEGG or MetaCyc, so a group may be only a fragment of its pathway.
Identifiers like gvh:HMPREF9231_1338 are KEGG genes, often of other species, which seem to stand in for this genome's matching genes.

Methane metabolism
1. Fructose-Bisphosphate Aldolase, Putative (rxn31335_c), EC 4.1.2.13
   Glycerone-phosphate + Glyceraldehyde3-phosphate <=> D-fructose-1,6-bisphosphate  (cytosol)
   Genes: gvh:HMPREF9231_1338
2. carbon-monoxide,water:ferredoxin oxidoreductase (rxn33380_c), EC 1.2.7.4
   CO2 + 3 H+ + Reducedferredoxin <=> CO + H2O + Oxidizedferredoxin  (cytosol)
   Genes: cthm:CFE_0172

Histidine metabolism
1. 5-Amino-2-oxopentanoate:2-oxoglutarate aminotransferase (rxn38148_c), EC 2.6.1.9
   imidazole acetol-phosphate + L-Glutamate <=> L-histidinol-phosphate + 2-Oxoglutarate  (cytosol)
   Genes: gvh:HMPREF9231_0222

cyanate degradation
1. Carbonic acid hydro-lyase (rxn37640_c), EC 4.2.1.1
   H+ + H2CO3 <=> H2O + CO2  (cytosol)
   Genes: gvg:HMPREF0421_20156

lactose degradation II
1. 3-Ketolactose Hydrolase (rxn38162_c), EC 3.2.1.23
   3-Ketolactose + H2O <=> 3-Keto-beta-D-galactose + beta-D-Glucose  (cytosol)
   Genes: gvh:HMPREF9231_1385 or lrs:PX52LOC_03356 or tit:Thit_0052 or alus:STSP2_02529

Taurine and hypotaurine metabolism
1. Acetate Kinase (Ec:2.7.2.1) (rxn34299_c), EC 2.7.2.15
   Acetate + ATP <=> Acetylphosphate + ADP  (cytosol)
   Genes: gvh:HMPREF9231_0976
2. Acetyl-Coa:Phosphate Acetyltransferase (rxn34298_c), EC 2.3.1.8
   Phosphate + Acetyl-CoA <=> CoA + Acetylphosphate  (cytosol)
   Genes: gvh:HMPREF9231_0975

Chlorocyclohexane and chlorobenzene degradation
1. Chloroacetic acid halidohydrolase (rxn03599_c), EC 3.8.1.2, 3.8.1.3
   Chloroacetic acid + H2O <=> Cl- + Glycolate + H+  (cytosol)
   Genes: gvg:HMPREF0421_20683

Zeatin biosynthesis
1. delta2-isopentenyl-diphosphate:tRNA isopentenyltransferase (rxn14073_c), EC 2.5.1.75
   tRNA + DMAPP <=> tRNA containing 6-isopentenyladenosine + PPi  (cytosol)
   Genes: gvh:HMPREF9231_0969 or gvg:HMPREF0421_20581

Glycosphingolipid biosynthesis - ganglio series
1. N-Acetyl-D-galactosaminyl-(N-acetylneuraminyl)-D-galactosyl-D- glucosylceramide N-acetylhexosaminohydrolase (rxn15478_c), EC 3.2.1.52
   GM2 + H2O <=> N-Acetyl-beta-D-galactosamine + GM3  (cytosol)
   Genes: gdj:Gdia_1396 or air:NCTC12972_01135 or acel:acsn021_26320 or vig:BKP57_05100

superpathway of seleno-compound metabolism
1. O3-Acetyl-L-serine acetate-lyase (adding hydrogen sulfide) (rxn35480_c), EC 2.5.1.47
   Selenide + O-Acetyl-L-serine <=> Selenocysteine + Acetate  (cytosol)
   Genes: gvg:HMPREF0421_21031 or pfla:Pflav_073950

D-Alanine metabolism
1. ALAR (rxn38030_c), EC 5.1.1.1
   L-Alanine <=> D-Alanine  (cytosol)
   Genes: coa:DR71_1499 or rrs:RoseRS_2559 or gvg:HMPREF0421_20911
2. ALAALAr (rxn38070_c), EC 6.3.2.4
   ATP + 2 D-Alanine => ADP + Phosphate + H+ + Ala-Ala  (cytosol)
   Genes: gvh:HMPREF9231_1243

molybdenum cofactor biosynthesis
1. Adenylyl-Molybdopterin:Molybdate Molybdate Transferase (Amp-Forming) (rxn16583_c), EC 2.10.1.1
   Molybdate + 5'-O-{[({[(5aR,8R,9aR)-2-amino-4-oxo-6-sulfanyl-7-sulfido-3,5,5a,8,9a,10-hexahydro-4H-pyrano[3,2-g]pteridin-8-yl]methoxy}phosphinato)oxy]phosphinato}adenosine + H+ <=> Mo-molybdopterin + H2O + AMP  (cytosol)
   Genes: aai:AARI_04680 or iva:Isova_2221

Biosynthesis of unsaturated fatty acids
1. rxn07573 (rxn07573_c), EC 1.1.1.-
   3-Oxostearoyl-CoA + NADPH + H+ <=> 3-Hydroxystearoyl-CoA + NADP  (cytosol)
   Genes: gvh:HMPREF9231_0565

Citrate cycle (TCA cycle)
1. Fumarate Hydratase (rxn33856_c), EC 4.2.1.2
   L-Malate <=> H2O + Fumarate  (cytosol)
   Genes: ccv:CCV52592_0433
2. Complex_II (rxn30643_c), EC 1.3.5.1
   Q + Succinate <=> QH2 + Fumarate  (cytosol)
   Genes: gvh:HMPREF9231_0611 or gvg:HMPREF0421_20564 or gvh:HMPREF9231_0988

Biosynthesis of ansamycins
1. 1-deoxy-1-imino-D-erythrose 4-phosphate synthase (rxn38499_c), EC 2.2.1.1
   Aminofructose 6-phosphate + ribose-5-phosphate <=> Iminoerythrose 4-phosphate + Sedoheptulose7-phosphate  (cytosol)
   Genes: gvg:HMPREF0421_20791 or apv:Apar_0129

Butirosin and neomycin biosynthesis
1. FMN reductase (rxn13939_c), EC 1.5.1.-, 1.5.1.29, 1.5.1.38
   FMN + NADPH + H+ <=> FMNH2 + NADP  (cytosol)
   Genes: gvh:HMPREF9231_0112

Synthesis and degradation of ketone bodies
1. Hydroxymethylglutaryl Coa Synthase, Mitochondrial (rxn30395_c), EC 2.3.3.10, 4.1.3.5
   Acetoacetyl-CoA + H2O + Acetyl-CoA => HMG-CoA + CoA + H+  (cytosol)
   Genes: gvg:HMPREF0421_21109

S-methyl-5'-thioadenosine degradation III
1. S-Methyl-5'-Thioadenosine Amidohydrolase (rxn16503_c), EC 3.5.4.31
   H2O + H+ + 5-Methylthioadenosine <=> 5'-Deoxy-5'-methylthioinosine + NH3  (cytosol)
   Genes: ddl:Desdi_2652

Styrene degradation
1. Acrylamidase (rxn38278_c), EC 3.5.1.4
   Acrylamide + H2O => Acrylate + NH3  (cytosol)
   Genes: lagg:B0E33_10030 or vei:Veis_0353

Cyanoamino acid metabolism
1. (R)-Prunasin beta-D-glucohydrolase (rxn15343_c), EC 3.2.1.118
   H2O + (R)-Prunasin <=> Mandelonitrile + ALPHA-D-GLUCOSE  (cytosol)
   Genes: noa:BKM31_32915 or now:GBF35_11770
2. amygdalin beta-glucosidase (rxn15387_c), EC 3.2.1.117
   (R)-Prunasin + ALPHA-D-GLUCOSE <=> (R)-Amygdalin + H2O  (cytosol)
   Genes: noa:BKM31_32915 or now:GBF35_11770

Phenylpropanoid biosynthesis
1. Beta-D-Glucosyl-2-Coumarinate Glucohydrolase (rxn33569_c), EC 3.2.1.21
   beta-D-Glucosyl-2-coumarinate + H2O <=> 2-Coumarinate + beta-D-Glucose  (cytosol)
   Genes: noa:BKM31_32915 or now:GBF35_11770

Steroid hormone biosynthesis
1. Estrone 3-sulfate sulfohydrolase (rxn02798_c), EC 3.1.6.1, 3.1.6.2
   Estrone 3-sulfate + H2O => Estrone + Sulfate + H+  (cytosol)
   Genes: vir:X953_15095

Sulfur metabolism
1. alkanesulfonate, reduced-FMN:oxygen oxidoreductase (rxn07204_c), EC 1.14.14.5
   Alkanesulfonate + O2 + FMNH2 <=> RCHO + H2O + FMN + Sulfite  (cytosol)
   Genes: pam:PANA_1376

phenazine-1-carboxylate biosynthesis
1. (2S)-2-Amino-4-Deoxychorismate:L-Glutamate Aminotransferase (rxn13801_c), EC 2.6.1.86
   L-Glutamine + Chorismate <=> 2-amino-2-deoxyisochorismic acid + L-Glutamate  (cytosol)
   Genes: mste:MSTE_00260

Butanoate metabolism
1. 4-Hydroxybutanoate:NAD+ oxidoreductase (rxn38972_c), EC 1.1.1.61, 1.2.1.16
   4-Oxobutanoate + NADH + H+ <=> 4-Hydroxybutanoate + NAD  (cytosol)
   Genes: gva:HMPREF0424_0561
2. butanal dehydrogenase (rxn34627_c), EC 1.2.1.10, 1.2.1.57, 1.2.1.87
   Butanal + NAD + CoA <=> Butyryl-CoA + NADH + H+  (cytosol)
   Genes: gvh:HMPREF9231_0240

Nitrotoluene degradation
1. rxn07824 (rxn07824_c), EC 1.12.99.6, 1.2.7.1, 1.2.99.2
   2,4-Diamino-6-nitrotoluene <=> 2,4-Diamino-6-hydroxylaminotoluene  (cytosol)
   Genes: cthm:CFE_0172

Ascorbate and aldarate metabolism
1. rxn07486 (rxn07486_c), EC 2.7.1.69
   L-Ascorbate + Protein N-pros-phosphohistidine <=> L-Ascorbate 6-phosphate + Protein histidine  (cytosol)
   Genes: gvg:HMPREF0421_20893

Chloroalkane and chloroalkene degradation
1. cis-3-Chloro-2-propene-1-ol:NAD+ oxidoreductase (rxn14089_c), EC 1.1.1.1
   cis-3-Chloro-2-propene-1-ol + NAD <=> cis-3-Chloroallyl aldehyde + NADH + H+  (cytosol)
   Genes: gvh:HMPREF9231_0240 or gvg:HMPREF0421_20841
2. Reduced Ferredoxin:Acetylene Oxidoreductase (Atp-Hydrolysing) (rxn06926_c), EC 1.18.6.1
   Ethyne + H2O + ATP + H+ + Reducedferredoxin <=> Ethylene + ADP + Phosphate + Oxidizedferredoxin  (cytosol)
   Genes: cyp:PCC8801_1785

Naphthalene degradation
1. Alcohol:Nad+ Oxidoreductase (rxn31891_c), EC 1.1.1.1
   (2-Naphthyl)methanol + NAD <=> 2-Naphthaldehyde + NADH + H+  (cytosol)
   Genes: gvh:HMPREF9231_0240 or gvg:HMPREF0421_20841
2. 1-Hydroxymethylnaphthalene:Nad+ Oxidoreductase (rxn04726_c), EC 1.1.1.1
   1-Naphthalenemethanol + NAD <=> 1-Naphthaldehyde + NADH + H+  (cytosol)
   Genes: gvh:HMPREF9231_0240 or gvg:HMPREF0421_20841

Fatty Acid Degradation
1. primary_alcohol:NAD+ oxidoreductase (rxn05871_c), EC 1.1.1.1, 1.1.1.71
   1-Alcohol + NAD <=> NADH + H+ + RCHO  (cytosol)
   Genes: gvh:HMPREF9231_0240 or gvg:HMPREF0421_20841
2. Acetyl-Coa C-Acyltransferase, Putative / 3-Ketoacyl-Coa Thiolase, Putative (rxn31210_c), EC 2.3.1.9
   2 Acetyl-CoA <=> CoA + Acetoacetyl-CoA  (cytosol)
   Genes: gvg:HMPREF0421_21107

Caprolactam degradation
1. epsilon-Caprolactone lactonohydrolase (rxn02663_c), EC 3.1.1.-, 3.1.1.17
   2-Oxepanone + H2O => 6-Hydroxyhexanoate + H+  (cytosol)
   Genes: lmoi:VV02_08280

ribose phosphorylation
1. D-Ribose Pyranase (rxn11775_c), EC 5.-.-.-, 5.4.99.-, 5.4.99.62
   Ribose <=> beta-D-Ribofuranose  (cytosol)
   Genes: gvg:HMPREF0421_20201

Biotin metabolism
1. Biotin:CoA ligase (AMP-forming) (rxn00792_c), EC 6.2.1.11, 6.3.4.10, 6.3.4.11
   BIOT + ATP => Biotinyl-5-AMP + PPi  (cytosol)
   Genes: dga:DEGR_01000 or gvg:HMPREF0421_20364
2. Biotinyl-5'-AMP:apo-[carboxylase] ligase (AMP-forming) (rxn06864_c), EC 6.3.4.10, 6.3.4.11, 6.3.4.15
   Apo-[carboxylase] + Biotinyl-5-AMP <=> Holo-[carboxylase] + AMP + 2 H+  (cytosol)
   Genes: dga:DEGR_01000 or gvg:HMPREF0421_20364

Fatty acid elongation
1. Acetyl-Coa C-Acyltransferase, Putative / 3-Ketoacyl-Coa Thiolase, Putative (rxn19980_c), EC 2.3.1.16, 2.3.1.9
   Acetyl-CoA + Butyryl-CoA <=> 3-Oxohexanoyl-CoA + CoA  (cytosol)
   Genes: gvg:HMPREF0421_21107

glycerol degradation V
1. Phosphoenolpyruvate:glycerone phosphotransferase (rxn00745_c), EC 2.7.1.121
   Glycerone + Phosphoenolpyruvate => Pyruvate + Glycerone-phosphate  (cytosol)
   Genes: oan:Oant_4071

Retinol metabolism
1. Retinol Dehydrogenase (rxn32074_c), EC 1.1.1.1, 1.1.1.105
   Retinol + NAD <=> Retinal + NADH + H+  (cytosol)
   Genes: gvg:HMPREF0421_20841

enterobacterial common antigen biosynthesis
1. Udp-N-Acetyl-D-Glucosamine:Undecaprenyl-Phosphate N-Acetyl-D-Glucosamine Phosphotransferase (rxn08040_c), EC 2.7.8.33
   UDP-N-acetylglucosamine + Undecaprenylphosphate <=> Undecaprenyl diphospho N-acetyl-glucosamine + UMP  (cytosol)
   Genes: gvg:HMPREF0421_20944

Glutathione metabolism
1. Cytosol Aminopeptidase (rxn31689_c), EC 3.4.11.1, 3.4.11.2, 3.4.11.23
   R-S-Cysteinylglycine + H2O <=> R-S-Alanine + Glycine  (cytosol)
   Genes: gvg:HMPREF0421_21190
2. L-cysteinylglycine dipeptidase (rxn32991_c), EC 3.4.11.1, 3.4.11.2, 3.4.11.23
   Cys-Gly + H2O <=> Glycine + L-Cysteine  (cytosol)
   Genes: gvg:HMPREF0421_21190

L-asparagine biosynthesis II
1. Asparagine Synthetase (rxn29993_c), EC 6.3.1.1, 6.3.5.4
   ATP + NH3 + L-Aspartate => PPi + AMP + 2 H+ + L-Asparagine  (cytosol)

indolmycin biosynthesis
1. rxn46162_c, EC 2.6.1.99
   Pyruvate + L-Tryptophan => L-Alanine  (cytosol)

superpathway of indole-3-acetate conjugate biosynthesis
1. rxn46381_c
   ATP + L-Leucine + Indoleacetate => PPi + AMP + H+  (cytosol)

oleate biosynthesis III (cyanobacteria)
1. glycerol-3-phosphate acyltransferase (C18:0) (rxn34959_c)
   Glycerol-3-phosphate + Stearoyl-[acyl-carrier protein] <=> 1-octadecanoyl-sn-glycerol 3-phosphate + ACP  (cytosol)

superpathway of chorismate metabolism
1. rxn47399_c, EC 2.6.1.85
   L-Glutamate => L-Glutamine + Chorismate  (cytosol)

lovastatin biosynthesis
1. Acyl-Coa:Malonyl-Coa C-Acyltransferase (Decarboxylating, Oxoacyl- And Enoyl-Reducing, Thioester-Hydrolysing) (rxn07217_c), EC 2.3.1.161
   11 NADPH + S-Adenosyl-L-methionine + Acetyl-CoA + 18 H+ + 8 Malonyl-CoA => Dihydromonacolin L + 6 H2O + 11 NADP + 9 CoA + 8 CO2 + S-Adenosyl-homocysteine  (cytosol)

yersiniabactin biosynthesis
1. rxn44229_c
   (salicyl)adenylate + 6 NADPH + 3 S-Adenosyl-L-methionine + 3 H+ + Malonyl-CoA + 3 L-Cysteine <=> Yersiniabactin + 8 H2O + 6 NADP + CoA + AMP  (cytosol)
2. yersiniabactin synthase (rxn21403_c)
   (salicyl)adenylate + NADPH + 3 S-Adenosyl-L-methionine + 8 H+ + Malonyl-CoA + 3 L-Cysteine => Yersiniabactin + 8 H2O + NADP + CoA + AMP + 3 S-Adenosyl-homocysteine  (cytosol)

superpathway of phospholipid biosynthesis I (bacteria)
1. Cytidine Diphosphoglyceride Pyrophosphorylase (rxn36661_c), EC 2.7.7.41
   (2R)-2,3-bis(octadecanoyloxy)propyl phosphate + CTP <=> PPi + CDP-1,2-dioctadecanoylglycerol  (cytosol)

superpathway of coenzyme A biosynthesis III (mammals)
1. type III pantothenate kinase (rxn42076_c), EC 2.7.1.33
   ADP + H+ => ATP + PAN  (cytosol)

hydrogen sulfide biosynthesis II (mammalian)
1. rxn45238_c
   L-Cysteine <=> (2R)-2-azaniumyl-4-{[(2R)-2-azaniumyl-2-carboxylatoethyl]sulfanyl}butanoate + H2S  (cytosol)

Steroid biosynthesis
1. (S)-2,3-Epoxysqualene mutase (cyclizing, cycloartenol-forming) (rxn02291_c), EC 5.4.99.8
   Squalene 2,3-oxide <=> Cycloartenol  (cytosol)

assimilatory sulfate reduction II
1. SULFITE-REDUCTASE-FERREDOXIN-RXN (rxn27266_c), EC 1.8.7.1
   3 H2O + H2S + 6 Oxidized-ferredoxins <=> 6 H+ + Sulfite + 6 Reduced-ferredoxins  (cytosol)

nitrogen fixation I (ferredoxin)
1. NITROGENASE-RXN (rxn20289_c), EC 1.18.6.1
   16 H2O + 16 ATP + N2 + 8 Reduced-ferredoxins <=> 16 ADP + 16 Phosphate + 2 NH3 + 6 H+ + H2 + 8 Oxidized-ferredoxins  (cytosol)

hydrogen production I
1. bifurcating [FeFe] hydrogenase (rxn22535_c), EC 1.12.1.4
   NAD + 2 H2 + 2 Oxidized-ferredoxins <=> NADH + 3 H+ + 2 Reduced-ferredoxins  (cytosol)